One subsystem of Generated by homology with MetaCyc database (JunGeng/Microbiota-D3), a genome-scale metabolic model of Anaerobutyricum hallii DSM 3353: 3 reactions and 4 genes.

1. dihydroorotase;dihydrooratase, EC 3.5.2.3
   (S)-dihydroorotate + H2O <-> N-carbamoyl-L-aspartate + H+  (system)
   Genes: KDJ91_RS05125 [WP_005348101.1]
   Rhea 24299; KEGG R01993

2. carbamoyl phosphate synthase;carbamoyl-phosphate synthetase;carbamoyl phosphate synthetase;glutamine-dependent carbamoyl-phosphate synthase;carbamoyl-phosphate synthase (glutamine-hydrolysing), EC 6.3.5.5
   2 ATP + L-glutamine + hydrogencarbonate + H2O -> 2 ADP + carbamoyl phosphate + L-glutamate + 2 H+ + phosphate  (system)
   Genes: KDJ91_RS10855 [WP_005350102.1] or carB [WP_005350103.1]
   Rhea 18634; KEGG R00575

3. orotate phosphoribosyltransferase, EC 2.4.2.10
   orotidine 5'-phosphate + diphosphate <-> orotate + 5-phospho-alpha-D-ribose 1-diphosphate  (system)
   Genes: pyrE [WP_022169808.1]
   Rhea 10383; KEGG R01870

Genes: KDJ91_RS05125, KDJ91_RS10855, carB, pyrE

Subsystem: UMP biosynthesis I